Cyanoamino acid metabolism in Gardnerella vaginalis
Subsystem of 2702.517 (emmamglass/bacterialvaginosis_interactions), a genome-scale metabolic model of Gardnerella vaginalis. It holds 3 reactions and 2 genes.
The model file names no subsystems; reactions are grouped by the subsystem or pathway that their identifiers have in BiGG, VMH, KEGG or MetaCyc, so a group may be only a fragment of its pathway.
Gene identifiers with a prefix, such as noa:BKM31_32915, appear to be sequence matches in KEGG and can belong to other species.

reaction | equation | compartment | EC | gene rule | PMID
(R)-Prunasin beta-D-glucohydrolase | H2O + (R)-Prunasin <=> Mandelonitrile + ALPHA-D-GLUCOSE | cytosol | 3.2.1.118 | noa:BKM31_32915 or now:GBF35_11770 | -
amygdalin beta-glucosidase | (R)-Prunasin + ALPHA-D-GLUCOSE <=> (R)-Amygdalin + H2O | cytosol | 3.2.1.117 | noa:BKM31_32915 or now:GBF35_11770 | -
rxn40387_c | UDP-glucose + (R)-Prunasin <=> UDP + (R)-Amygdalin | cytosol | - | - | -

Genes: noa:BKM31_32915, now:GBF35_11770